# Cardiolipin Biosynthesis CL(16:1(9Z)/18:2(9Z,12Z)/18:4(6Z,9Z,12Z,15Z)/18:4(6Z,9Z,12Z,15Z)) (SMP0284626)

Organism: Mus musculus
Category: Metabolite Pathway / Metabolic

## Reactions among these elements
1. Dihydroxyacetone phosphate + NADH => Glycerol 3-phosphate + NAD; enzyme: Glycerol-3-phosphate dehydrogenase [NAD(+)], cytoplasmic (Gpd1)
2. LysoPA(16:1(9Z)/0:0) + Linoleoyl-CoA => PA(16:1(9Z)/18:2(9Z,12Z)) + Coenzyme A; enzyme: 1-Acyl-sn-glycerol-3-phosphate acyltransferase epsilon (Agpat5)
3. Cytidine triphosphate + PA(16:1(9Z)/18:2(9Z,12Z)) => Pyrophosphate + CDP-DG(16:1(9Z)/18:2(9Z,12Z)); enzyme: Phosphatidate cytidylyltransferase 2 (Cds2)
4. CDP-DG(16:1(9Z)/18:2(9Z,12Z)) + Glycerol 3-phosphate => PGP(16:1(9Z)/18:2(9Z,12Z)) + Cytidine monophosphate; enzyme: CDP-diacylglycerol--glycerol-3-phosphate 3-phosphatidyltransferase, mitochondrial (Pgs1)

## Proteins
Glycerol-3-phosphate dehydrogenase [NAD(+)], cytoplasmic (Gpd1, P13707); Glycerol-3-phosphate dehydrogenase [NAD(+)], cytoplasmic (Gpd1, Q5DTS5); 1-Acyl-sn-glycerol-3-phosphate acyltransferase epsilon (Agpat5, Q9D1E8); 1-acyl-sn-glycerol-3-phosphate acyltransferase epsilon (Agpat5, Q8CGN6); Phosphatidate cytidylyltransferase 2 (Cds2, Q99L43); Phosphatidate cytidylyltransferase 2 (Cds2, Q6NSU1); CDP-diacylglycerol--glycerol-3-phosphate 3-phosphatidyltransferase, mitochondrial (Pgs1, Q8BHF7); CDP-diacylglycerol--glycerol-3-phosphate 3-phosphatidyltransferase, mitochondrial (Pgs1, Q8R4R7); Phosphatidylglycerophosphatase and protein-tyrosine phosphatase 1 (Ptpmt1, Q66GT5); Phosphatidylglycerophosphatase and protein-tyrosine phosphatase 1 (Ptpmt1, Q9D622); Glycerol-3-phosphate acyltransferase; Cardiolipin synthase

## Genes in the diagram
Gpam, Crls1

## Metabolites
CDP-DG(16:1(9Z)/18:2(9Z,12Z)); Coenzyme A; Cytidine monophosphate; Cytidine triphosphate; Dihydroxyacetone phosphate; Glycerol 3-phosphate; Hydrogen Ion; Linoleoyl-CoA; LysoPA(16:1(9Z)/0:0); NAD; NADH; PA(16:1(9Z)/18:2(9Z,12Z)); PG(16:0/16:0); PGP(16:1(9Z)/18:2(9Z,12Z)); Phosphate; Pyrophosphate; Water

## Summary
Cardiolipin (CL) is an important component of the inner mitochondrial membrane where it constitutes about 20% of the total lipid composition. It is essential for the optimal function of numerous enzymes that are involved in mitochondrial energy metabolism (Wikipedia). Cardiolipin biosynthesis occurs mainly in the mitochondria, but there also exists an alternative synthesis route for CDP-diacylglycerol that takes place in the endoplasmic reticulum. This second route may supplement this pathway. All membrane-localized enzymes are coloured dark green in the image. First, dihydroxyacetone phosphate (or glycerone phosphate) from glycolysis is used by the cytosolic enzyme glycerol-3-phosphate dehydrogenase [NAD(+)] to synthesize sn-glycerol 3-phosphate. Second, the mitochondrial outer membrane enzyme glycerol-3-phosphate acyltransferase esterifies an acyl-group to the sn-1 position of sn-glycerol 3-phosphate to form 1-acyl-sn-glycerol 3-phosphate (lysophosphatidic acid or LPA). Third, the enzyme 1-acyl-sn-glycerol-3-phosphate acyltransferase converts LPA into phosphatidic acid (PA or 1,2-diacyl-sn-glycerol 3-phosphate) by esterifying an acyl-group to the sn-2 position of the glycerol backbone. PA is then transferred to the inner mitochondrial membrane to continue cardiolipin synthesis. Fourth, magnesium-dependent phosphatidate cytidylyltransferase catalyzes the conversion of PA into CDP-diacylglycerol. Fifth, CDP-diacylglycerol--glycerol-3-phosphate 3-phosphatidyltransferase synthesizes phosphatidylglycerophosphate (PGP). Sixth, phosphatidylglycerophosphatase and protein-tyrosine phosphatase dephosphorylates PGP to form phosphatidylglycerol (PG). Last, cardiolipin synthase catalyzes the synthesis of cardiolipin by transferring a phosphatidyl group from a second CDP-diacylglycerol to PG. It requires a divalent metal cation cofactor.

## References
PMID 3027100, PMID 3755721, PMID 3015943, PMID 1721057, PMID 16682971, PMID 16141072